Histidine metabolism in Lactobacillus fermentum CECT 5716
Subsystem of AGORA2 Lactobacillus fermentum CECT 5716, a genome-scale metabolic model of Lactobacillus fermentum CECT 5716, version 2.01. It holds 13 reactions and 18 genes.
Reactions are grouped by the subsystem they have in other AGORA2 strains.

- ATP + 5-Phospho-alpha-D-ribose 1-diphosphate -> Diphosphate + 1-(5-Phosphoribosyl)-ATP in the cytoplasm. ATP phosphoribosyltransferase (EC 2.4.2.17), encoded by 712938.3.862_2.peg or 712938.3.863_2.peg or 712938.3.864_1.peg.
- Water + 1-(5-Phosphoribosyl)-ATP -> proton + Diphosphate + 1-(5-Phosphoribosyl)-AMP in the cytoplasm. phosphoribosyl-ATP pyrophosphatase (EC 3.6.1.31), encoded by 712938.3.873_4.peg.
- Water + 1-(5-Phosphoribosyl)-AMP -> 1-(5-Phosphoribosyl)-5-[(5-phosphoribosylamino)methylideneamino]imidazole-4-carboxamide in the cytoplasm. phosphoribosyl-AMP cyclohydrolase (EC 3.5.4.19), encoded by 712938.3.872_5.peg.
- 1-(5-Phosphoribosyl)-5-[(5-phosphoribosylamino)methylideneamino]imidazole-4-carboxamide <-> 5-[(5-phospho-1-deoxyribulos-1-ylamino)methylideneamino]-1-(5-phosphoribosyl)imidazole-4-carboxamide in the cytoplasm. 1-(5-phosphoribosyl)-5-[(5-phosphoribosylamino)methylideneamino)imidazole-4-carboxamide isomerase (EC 5.3.1.16), encoded by 712938.3.869_6.peg or 712938.3.870_6.peg.
- L-glutamine + 5-[(5-phospho-1-deoxyribulos-1-ylamino)methylideneamino]-1-(5-phosphoribosyl)imidazole-4-carboxamide -> 5-Amino-1-(5-Phospho-D-ribosyl)imidazole-4-carboxamide + D-erythro-1-(Imidazol-4-yl)glycerol 3-phosphate + L-glutamate + proton in the cytoplasm. Imidazole-glycerol-3-phosphate synthase (EC 2.4.2.-), encoded by 712938.3.857_7.peg or 712938.3.858_7.peg.
- D-erythro-1-(Imidazol-4-yl)glycerol 3-phosphate -> Water + 3-(Imidazol-4-yl)-2-oxopropyl phosphate in the cytoplasm. imidazoleglycerol-phosphate dehydratase (EC 4.2.1.19), encoded by 712938.3.867_8.peg.
- 2-Oxoglutarate + L-Histidinol phosphate <-> L-glutamate + 3-(Imidazol-4-yl)-2-oxopropyl phosphate in the cytoplasm. Histidinol-phosphate aminotransferase (EC 2.6.1.9), encoded by 712938.3.874_9.peg.
- Water + L-Histidinol phosphate -> L-Histidinol + hydrogenphosphate in the cytoplasm. histidinol-phosphatase (EC 3.1.3.15), encoded by 712938.3.861_11.peg.
- Water + L-Histidinol + 2 Nicotinamide adenine dinucleotide -> 3 proton + L-histidine + 2 Nicotinamide adenine dinucleotide - reduced in the cytoplasm. histidinol dehydrogenase (EC 1.1.1.23), encoded by 712938.3.865_15.peg or 712938.3.866_15.peg.
- Water + Indole-3-acetamide -> indole-3-acetate + Ammonium in the cytoplasm. iad[c] amidohydrolase (EC 3.5.1.4), encoded by LC40_RS01975.
- 4-Imidazolone-5-propanoate + Water -> N-Formimidoyl-L-glutamate + proton in the cytoplasm. Imidazolonepropionase (EC 3.5.2.7), encoded by WP_041812969.1.
- N-Formimidoyl-L-glutamate + Water + proton -> Formamide + L-glutamate in the cytoplasm. formimidoylglutamase (EC 3.5.3.8), encoded by LC40_RS00725.
- Water + N-Formyl-L-aspartate <-> L-aspartate + Formate in the cytoplasm. N-Formyl-L-aspartate amidohydrolase, encoded by LC40_RS07900.